One subsystem of KBase model GCF_000026345.1, a genome-scale metabolic model of Escherichia coli IAI39: 29 reactions and 12 genes.
The model file names no subsystems; reactions are grouped by the subsystem or pathway that their identifiers have in BiGG, VMH, KEGG or MetaCyc, so a group may be only a fragment of its pathway.

reaction | equation | compartment | EC | gene rule | PMID
biotin-carboxyl-carrier-protein:carbon-dioxide ligase (ADP-forming) | ATP + H2CO3 + Holo-[carboxylase] ⇌ ADP + Phosphate + H+ + Carboxybiotin-carboxyl-carrier protein | cytosol | 6.3.4.14 | ECIAI39_3747 and ECIAI39_3748 and ECIAI39_4362 | -
Dodecanoyl-[acyl-carrier protein]:malonyl-CoA C-acyltransferase(decarboxylating, oxoacyl- and enoyl-reducing) | NADH + 2 H+ + (2E)-Dodecenoyl-[acp] → NAD + Dodecanoyl-ACP | cytosol | 1.3.1.9, 2.3.1.86 | ECIAI39_1630 | -
dodecanoyl-[acyl-carrier-protein]:malonyl-[acyl-carrier-protein] C-acyltransferase (decarboxylating) | Dodecanoyl-ACP + Malonyl-acyl-carrierprotein- → CO2 + 3-oxotetradecanoyl-acp + ACP | cytosol | 2.3.1.179, 2.3.1.180, 2.3.1.41 | (ECIAI39_2066 and ECIAI39_2070) or ECIAI39_2472 | -
(3R)-3-Hydroxytetradecanoyl-[acyl-carrier-protein]:NADP+ oxidoreductase | NADP + HMA ⇌ NADPH + 3-oxotetradecanoyl-acp | cytosol | 1.1.1.100, 2.3.1.85, 2.3.1.86 | ECIAI39_2068 and ECIAI39_4674 and ECIAI39_0671 | -
[Acyl-carrier-protein] acetyltransferase | CoA + H+ + hexadecanoyl-acp ⇌ Palmitoyl-CoA + ACP | cytosol | - | ECIAI39_2069 | -
Malonyl-CoA:[acyl-carrier-protein] S-malonyltransferase | H+ + Malonyl-CoA + ACP ⇌ CoA + Malonyl-acyl-carrierprotein- | cytosol | 2.3.1.39, 2.3.1.85, 2.3.1.86 | ECIAI39_2069 | -
butyryl-[acyl-carrier protein]:malonyl-[acyl-carrier-protein] C-acyltransferase (decarboxylating) | Butyryl-ACP + Malonyl-acyl-carrierprotein- → CO2 + 3-Oxohexanoyl-[acp] + ACP | cytosol | 2.3.1.179, 2.3.1.180, 2.3.1.41 | (ECIAI39_2066 and ECIAI39_2070) or ECIAI39_2472 | -
(3R)-3-Hydroxyhexanoyl-[acyl-carrier-protein]:NADP+ oxidoreductase | NADP + D-3-Hydroxyhexanoyl-[acp] ⇌ NADPH + 3-Oxohexanoyl-[acp] | cytosol | 1.1.1.100, 2.3.1.85, 2.3.1.86 | ECIAI39_4674 and ECIAI39_2068 and ECIAI39_0671 | -
acetyl-CoA:[acyl-carrier-protein] S-acetyltransferase | Acetyl-CoA + ACP ⇌ CoA + Acetyl-ACP | cytosol | 2.3.1.179, 2.3.1.180, 2.3.1.38 | ECIAI39_2066 and ECIAI39_2070 | -
Acyl-[acyl-carrier-protein]:malonyl-[acyl-carrier-protein] C-acyltransferase (decarboxylating) | Malonyl-acyl-carrierprotein- + Acetyl-ACP → CO2 + Acetoacetyl-ACP + ACP | cytosol | 2.3.1.179, 2.3.1.180, 2.3.1.41 | (ECIAI39_2066 and ECIAI39_2070) or ECIAI39_2472 | -
(3R)-3-Hydroxybutanoyl-[acyl-carrier protein]:NADP+ oxidoreductase | NADP + (R)-3-Hydroxybutanoyl-[acyl-carrier protein] ⇌ NADPH + Acetoacetyl-ACP | cytosol | 1.1.1.100, 2.3.1.85, 2.3.1.86 | ECIAI39_2068 and ECIAI39_4674 and ECIAI39_0671 | -
fatty-acyl-ACP synthase (n-C14:0ACP), mitochondrial | H2O + 2 NADP + CO2 + Myristoyl-ACP + ACP → 2 NADPH + 2 H+ + Dodecanoyl-ACP + Malonyl-acyl-carrierprotein- | cytosol | - | - | -
hexanoyl-[acyl-carrier protein]:malonyl-[acyl-carrier-protein] C-acyltransferase (decarboxylating) | H+ + Hexanoyl-ACP + Malonyl-acyl-carrierprotein- → CO2 + 3-oxooctanoyl-acp + ACP | cytosol | 2.3.1.179, 2.3.1.180, 2.3.1.41 | (ECIAI39_2066 and ECIAI39_2070) or ECIAI39_2472 | -
(3R)-3-Hydroxyoctanoyl-[acyl-carrier-protein]:NADP+ oxidoreductase | NADP + (R)-3-Hydroxyoctanoyl-[acyl-carrier protein] ⇌ NADPH + H+ + 3-oxooctanoyl-acp | cytosol | 1.1.1.100, 2.3.1.85, 2.3.1.86 | ECIAI39_2068 and ECIAI39_4674 and ECIAI39_0671 | -
Decanoyl-[acyl-carrier protein]:malonyl-[acyl-carrier-protein] C-acyltransferase (decarboxylating) | Decanoyl-ACP + Malonyl-acyl-carrierprotein- → CO2 + 3-oxododecanoyl-acp + ACP | cytosol | 2.3.1.179, 2.3.1.180, 2.3.1.41 | (ECIAI39_2066 and ECIAI39_2070) or ECIAI39_2472 | -
(3R)-3-Hydroxydodecanoyl-[acyl-carrier-protein]:NADP+ oxidoreductase | NADP + D-3-Hydroxydodecanoyl-[acp] ⇌ NADPH + 3-oxododecanoyl-acp | cytosol | 1.1.1.100, 2.3.1.85, 2.3.1.86 | ECIAI39_4674 and ECIAI39_2068 and ECIAI39_0671 | -
Tetradecanoyl-[acyl-carrier protein]:malonyl-[acyl-carrier-protein] C-acyltransferase (decarboxylating) | Myristoyl-ACP + Malonyl-acyl-carrierprotein- → CO2 + 3-oxohexadecanoyl-acp + ACP | cytosol | 2.3.1.179, 2.3.1.180, 2.3.1.41 | (ECIAI39_2066 and ECIAI39_2070) or ECIAI39_2472 | -
(3R)-3-Hydroxypalmitoyl-[acyl-carrier-protein]:NADP+ oxidoreductase | NADP + R-3-hydroxypalmitoyl-acyl-carrierprotein- ⇌ NADPH + 3-oxohexadecanoyl-acp | cytosol | 1.1.1.100, 2.3.1.85, 2.3.1.86 | ECIAI39_4674 and ECIAI39_2068 and ECIAI39_0671 | -
Octanoyl-[acyl-carrier protein]:malonyl-[acyl-carrier-protein] C-acyltransferase (decarboxylating) | Octanoyl-ACP + Malonyl-acyl-carrierprotein- → CO2 + 3-oxodecanoyl-acp + ACP | cytosol | 2.3.1.179, 2.3.1.180, 2.3.1.41 | (ECIAI39_2066 and ECIAI39_2070) or ECIAI39_2472 | -
(3R)-3-Hydroxydecanoyl-[acyl-carrier-protein]:NADP+ oxidoreductase | NADP + (R)-3-Hydroxydecanoyl-[acyl-carrier protein] ⇌ NADPH + H+ + 3-oxodecanoyl-acp | cytosol | 1.1.1.100, 2.3.1.85, 2.3.1.86 | ECIAI39_4674 and ECIAI39_2068 and ECIAI39_0671 | -
Decanoyl-[acyl-carrier protein]:malonyl-CoA C-acyltransferase(decarboxylating, oxoacyl- and enoyl-reducing) | NADH + 2 H+ + (2E)-Decenoyl-[acp] → NAD + Decanoyl-ACP | cytosol | 1.3.1.9, 2.3.1.86 | ECIAI39_1630 | -
Butyryl-[acyl-carrier protein]:malonyl-CoA C-acyltransferase(decarboxylating, oxoacyl- and enoyl-reducing) | NADH + 2 H+ + But-2-enoyl-[acyl-carrier protein] → NAD + Butyryl-ACP | cytosol | 1.3.1.9, 2.3.1.86 | ECIAI39_1630 | -
rxn07579 | NADH + H+ + (2E)-Octadecenoyl-[acp] ⇌ NAD + Stearoyl-[acyl-carrier protein] | cytosol | 1.3.1.-, 1.3.1.9 | ECIAI39_1630 | -
fatty-acid--CoA ligase (hexadecenoate), peroxisomal | ATP + CoA + hexadecenoate → PPi + AMP + Hexadecenoyl-CoA | cytosol | - | ECIAI39_1248 | -
Octanoyl-[acyl-carrier protein]:malonyl-CoA C-acyltransferase(decarboxylating, oxoacyl- and enoyl-reducing) | NADH + H+ + (2E)-Octenoyl-[acp] → NAD + Octanoyl-ACP | cytosol | 1.3.1.9, 2.3.1.86 | ECIAI39_1630 | -
Palmitate:CoA ligase (AMP-forming) | ATP + CoA + Palmitate → PPi + AMP + H+ + Palmitoyl-CoA | cytosol | 6.2.1.3 | ECIAI39_1248 | -
Hexadecanoyl-[acyl-carrier protein]:malonyl-CoA C-acyltransferase(decarboxylating, oxoacyl- and enoyl-reducing) | NADH + H+ + (2E)-Hexadecenoyl-[acp] → NAD + hexadecanoyl-acp | cytosol | 1.3.1.9, 2.3.1.86 | ECIAI39_1630 | -
Tetradecanoyl-[acyl-carrier protein]:malonyl-CoA C-acyltransferase(decarboxylating, oxoacyl- and enoyl-reducing) | NADH + 2 H+ + (2E)-Tetradecenoyl-[acp] → NAD + Myristoyl-ACP | cytosol | 1.3.1.9, 2.3.1.86 | ECIAI39_1630 | -
Hexanoyl-[acyl-carrier protein]:malonyl-CoA C-acyltransferase(decarboxylating, oxoacyl- and enoyl-reducing) | NADH + H+ + (2E)-Hexenoyl-[acp] → NAD + Hexanoyl-ACP | cytosol | 1.3.1.9, 2.3.1.86 | ECIAI39_1630 | -

Subsystem: Fatty acid biosynthesis